One subsystem of filtered-Reactions.tbl (DriesClose/Validation-PaRMMoSaHN), a genome-scale metabolic model of an organism or community that the file does not name: 17 reactions and 4 genes.

1. Ethanol:NAD+ oxidoreductase, EC 1.1.1.1
   NAD + Ethanol ⇌ H+ + NADH + Acetaldehyde  (cytosol)
   Genes: HFBJIN_01535

2. Glycerol:NAD+ oxidoreductase, EC 1.1.1.1
   NAD + Glycerol ⇌ H+ + NADH + D-Glyceraldehyde  (cytosol)
   Genes: HFBJIN_01535 or HFBJIN_19080

3. Retinol:NAD+ oxidoreductase, EC 1.1.1.1
   NAD + Retinol ⇌ H+ + NADH + Retinal  (cytosol)
   Genes: HFBJIN_01535

4. Propane-1,3-diol:NAD+ 1-oxidoreductase, EC 1.1.1.1
   H+ + NADH + Propanal ⇌ NAD + Optal  (cytosol)
   Genes: HFBJIN_01535 or HFBJIN_10030 or HFBJIN_23140

5. Phenylethylalcohol:NAD+ oxidoreductase, EC 1.1.1.1
   NAD + 2-phenylethanol ⇌ H+ + NADH + alpha-Tolualdehyde  (cytosol)
   Genes: HFBJIN_01535

6. 4-Hydroxyphenylethanol:NAD+ oxidoreductase, EC 1.1.1.1
   NAD + Tyrosol ⇌ H+ + NADH + 4-Hydroxyphenylacetaldehyde  (cytosol)
   Genes: HFBJIN_01535

7. rxn03282, EC 1.1.1.1
   NAD + 5beta-Cholestane-3alpha,7alpha,26-triol ⇌ H+ + NADH + 3alpha,7alpha-Dihydroxy-5beta-cholestan-26-al  (cytosol)
   Genes: HFBJIN_01535

8. 3,4-Dihydroxyphenylethyleneglycol:NAD+ oxidoreductase, EC 1.1.1.1
   NAD + 3,4-Dihydroxyphenylethyleneglycol ⇌ H+ + NADH + 3,4-Dihydroxymandelaldehyde  (cytosol)
   Genes: HFBJIN_01535

9. 3-Methylbutanol:NAD(P) oxidoreductase, EC 1.1.1.1
   NAD + Isoamyl alcohol ⇌ H+ + NADH + 3-Methylbutanal  (cytosol)
   Genes: HFBJIN_01535

10. 1-hydroxymethylnaphthalene:NAD+ oxidoreductase, EC 1.1.1.1
   NAD + 1-Naphthalenemethanol ⇌ H+ + NADH + 1-Naphthaldehyde  (cytosol)
   Genes: HFBJIN_01535

11. (2-naphthyl)methanol:NAD+ oxidoreductase, EC 1.1.1.1
   NAD + (2-Naphthyl)methanol ⇌ H+ + NADH + 2-Naphthaldehyde  (cytosol)
   Genes: HFBJIN_01535

12. Trichloroethanol:NAD+ oxidoreductase, EC 1.1.1.1
   H+ + NADH + Chloral hydrate → H2O + NAD + Trichloroethanol  (cytosol)
   Genes: HFBJIN_01535

13. alcophosphamide:NAD+ oxidoreductase, EC 1.1.1.1
   H+ + NADH + Aldophosphamide ⇌ NAD + Alcophosphamide  (cytosol)
   Genes: HFBJIN_01535

14. 2-phenyl-1,3-propanediol monocarbamate:NAD+ oxidoreductase, EC 1.1.1.1
   NAD + 2-Phenyl-1,3-propanediol monocarbamate ⇌ H+ + NADH + 3-Carbamoyl-2-phenylpropionaldehyde  (cytosol)
   Genes: HFBJIN_01535

15. 4-hydroxy-5-phenyltetrahydro-1,3-oxazin-2-one:NAD+ oxidoreductase, EC 1.1.1.1
   NAD + 4-Hydroxy-5-phenyltetrahydro-1,3-oxazin-2-one ⇌ H+ + NADH + 5-Phenyl-1,3-oxazinane-2,4-dione  (cytosol)
   Genes: HFBJIN_01535

16. trans-3-Chloro-2-propene-1-ol:NAD+ oxidoreductase, EC 1.1.1.1
   NAD + trans-3-Chloro-2-propene-1-ol ⇌ H+ + NADH + 3-Chloroallyl aldehyde  (cytosol)
   Genes: HFBJIN_01535

17. cis-3-Chloro-2-propene-1-ol:NAD+ oxidoreductase, EC 1.1.1.1
   NAD + cis-3-Chloro-2-propene-1-ol ⇌ H+ + NADH + cis-3-Chloroallyl aldehyde  (cytosol)
   Genes: HFBJIN_01535

Genes: HFBJIN_01535, HFBJIN_19080, HFBJIN_10030, HFBJIN_23140

Subsystem: acetaldehyde biosynthesis I